map00051 in Lactiplantibacillus plantarum WCFS1
Subsystem of LPL_AU3 (Devlin-Moyer/macaw), a genome-scale metabolic model of Lactiplantibacillus plantarum WCFS1. It holds 23 reactions and 30 genes.

reaction | equation | compartment | EC | gene rule | PMID
FBA2: D Fructose 1 phosphate D glyceraldehyde 3 phosphate lyase | D-Fructose 1-phosphate ⇌ Dihydroxyacetone phosphate + D-Glyceraldehyde | cytosol | 4.1.2.13 | lp_0330 | -
FCLPA: L-fuculose 1-phosphate aldolase | L-Fuculose 1-phosphate ⇌ Dihydroxyacetone phosphate + L-Lactaldehyde | cytosol | 4.1.2.17 | (lp_3555) or (lp_3592) | -
RMPA: Rhamnulose-1-phosphate aldolase | L-Rhamnulose 1-phosphate ⇌ Dihydroxyacetone phosphate + L-Lactaldehyde | cytosol | 4.1.2.19 | (lp_3595) or (lp_3592) | -
FBA: Fructose-bisphosphate aldolase | D-Fructose 1,6-bisphosphate ⇌ Dihydroxyacetone phosphate + Glyceraldehyde 3-phosphate | cytosol | 4.1.2.13 | lp_0330 | -
TPI: Triose-phosphate isomerase | Dihydroxyacetone phosphate ⇌ Glyceraldehyde 3-phosphate | cytosol | 5.3.1.1 | (lp_0790) or (lp_0791) | -
FBA3: Sedoheptulose 1,7-bisphosphate D-glyceraldehyde-3-phosphate-lyase | Sedoheptulose 1,7-bisphosphate ⇌ D-Erythrose 4-phosphate + Dihydroxyacetone phosphate | cytosol | 4.1.2, 4.1.2.13 | lp_0330 | -
RPI: Ribose-5-phosphate isomerase | Alpha-D-Ribose 5-phosphate ⇌ D-Ribulose 5-phosphate | cytosol | 5.3.1.6 | lp_0602 | -
GMAND: GDP-D-mannose dehydratase | GDP-D-mannose → GDP-4-dehydro-6-deoxy-D-mannose + H2O | cytosol | 4.2.1.47 | lp_1190 | -
ADPGLC: ADPglucose diphosphatase | ADPglucose C16H23N5O15P2 + H2O → AMP C10H12N5O7P + D-Glucose 1-phosphate + 2 H+ | cytosol | 3.6.1.13, 3.6.1.21, 3.6.1.9 | (lp_2762) or (lp_2183) | -
GDPMNP: GDP-mannose phyrophosphatase | GDP-D-mannose + H2O → GMP C10H12N5O8P + 2 H+ + D-Mannose 1-phosphate | cytosol | 3.6.1.-, 3.6.1.21 | (lp_2762) or (lp_2183) | -
PMANM: Phosphomannomutase | D-Mannose 1-phosphate ⇌ D-Mannose 6-phosphate | cytosol | 5.4.2.8 | (lp_0764) or (lp_0820) | -
MAN6PI: Mannose-6-phosphate isomerase | D-Mannose 6-phosphate ⇌ D-Fructose 6-phosphate | cytosol | 5.3.1.8 | lp_2384 | -
PFK: Phosphofructokinase | ATP C10H12N5O13P3 + D-Fructose 6-phosphate → ADP C10H12N5O10P2 + D-Fructose 1,6-bisphosphate + H+ | cytosol | 2.7.1.11 | lp_2096 and lp_1898 | -
FBP: Fructose-bisphosphatase | H2O + D-Fructose 1,6-bisphosphate → D-Fructose 6-phosphate + Phosphate | cytosol | 3.1.3.11 | (lp_2147) or (lp_0475) | -
M1PD: Mannitol-1-phosphate 5-dehydrogenase | Nicotinamide adenine dinucleotide + D-Mannitol 1-phosphate ⇌ D-Fructose 6-phosphate + H+ + Nicotinamide adenine dinucleotide - reduced | cytosol | 1.1.1.17 | lp_0233 | -
FRUK: Fructose-1-phosphate kinase | D-Fructose 1-phosphate + ATP C10H12N5O13P3 → D-Fructose 1,6-bisphosphate + ADP C10H12N5O10P2 + H+ | cytosol | 2.7.1.56 | lp_2096 | -
ARABR: Arabinose reductase | Nicotinamide adenine dinucleotide phosphate - reduced + L-Arabinose + H+ → L Arabinitol C5H12O5 + Nicotinamide adenine dinucleotide phosphate | cytosol | 1.1.1.2, 1.1.1.21 | lp_3403 | -
PFK_3: Phosphofructokinase (s7p) | ATP C10H12N5O13P3 + Sedoheptulose 7-phosphate → ADP C10H12N5O10P2 + Sedoheptulose 1,7-bisphosphate + H+ | cytosol | 2.7.1, 2.7.1.11 | lp_1898 | -
SBTD_D2: D sorbitol dehydrogenase  D fructose producing | Nicotinamide adenine dinucleotide + D-Sorbitol → D-Fructose + H+ + Nicotinamide adenine dinucleotide - reduced | cytosol | 1.1.1.14, 1.1.1.15 | lp_3545 | -
HEX7: Hexokinase (D-fructose:ATP) | ATP C10H12N5O13P3 + D-Fructose → ADP C10H12N5O10P2 + D-Fructose 6-phosphate + H+ | cytosol | 2.7.1.1, 2.7.1.4 | (lp_0441) or (lp_3630) or (lp_2595) or (lp_2965) or (lp_3567) or (lp_2251) or (lp_3660) or (lp_3637) or (lp_0184) | -
RMI: L-rhamnose isomerase | L-Rhamnose ⇌ L-Rhamnulose | cytosol | 5.3.1.14 | lp_3593 | -
RMK: Rhamnulokinase | ATP C10H12N5O13P3 + L-Rhamnulose → H+ + ADP C10H12N5O10P2 + L-Rhamnulose 1-phosphate | cytosol | 2.7.1.5 | lp_3595 | -
PFK_2: Phosphofructokinase | ATP C10H12N5O13P3 + D-Tagatose 6-phosphate → ADP C10H12N5O10P2 + H+ + D-Tagatose 1,6-biphosphate | cytosol | 2.7.1.11, 2.7.1.144, 2.7.1.56 | (lp_2096) or (lp_1898) | -

Genes: lp_0764, lp_0820, lp_0330, lp_3555, lp_3592, lp_0602, lp_3595, lp_2384, lp_1190, lp_2762, lp_2183, lp_2096, lp_1898, lp_0790, lp_0791, lp_3403, lp_0233, lp_2147, lp_0475, lp_0441, lp_3630, lp_2595, lp_2965, lp_3567, lp_2251, lp_3660, lp_3637, lp_0184, lp_3545, lp_3593